One subsystem of AGORA2 Proteus mirabilis WGLW6, a genome-scale metabolic model of Proteus mirabilis WGLW6, version 2.01: 19 reactions and 18 genes.
Reactions are grouped by the subsystem they have in other AGORA2 strains.

- Glyceraldehyde 3-phosphate + proton + Pyruvate => Carbon dioxide + 1-deoxy-D-xylulose 5-phosphate in the cytoplasm. 1-deoxy-D-xylulose 5-phosphate synthase (EC 4.1.3.37), encoded by 1125694.3.31.peg.
- 1-deoxy-D-xylulose 5-phosphate + proton + Nicotinamide adenine dinucleotide phosphate - reduced <=> 2-C-methyl-D-erythritol 4-phosphate + Nicotinamide adenine dinucleotide phosphate in the cytoplasm. 1-deoxy-D-xylulose reductoisomerase, reversible (EC 1.1.1.267), encoded by HMPREF1311_RS10870 or WP_004248718.1.
- 2-C-methyl-D-erythritol 4-phosphate + CTP + proton => 4-(cytidine 5-diphospho)-2-C-methyl-D-erythritol + Diphosphate in the cytoplasm. 2-C-methyl-D-erythritol 4-phosphate cytidylyltransferase (EC 2.7.7.60), encoded by HMPREF1311_RS10665 or WP_004244352.1.
- 4-(cytidine 5-diphospho)-2-C-methyl-D-erythritol + ATP => 2-phospho-4-(cytidine 5-diphospho)-2-C-methyl-D-erythritol + ADP + proton in the cytoplasm. 4-(cytidine 5-diphospho)-2-C-methyl-D-erythritol kinase (EC 2.7.1.148), encoded by HMPREF1311_RS05230.
- 2-phospho-4-(cytidine 5-diphospho)-2-C-methyl-D-erythritol => 2-C-methyl-D-erythritol 2,4-cyclodiphosphate + CMP in the cytoplasm. 2-C-methyl-D-erythritol 2,4-cyclodiphosphate synthase (EC 4.6.1.12), encoded by WP_004248690.1 or HMPREF1311_RS10660.
- 2-C-methyl-D-erythritol 2,4-cyclodiphosphate + Nicotinamide adenine dinucleotide - reduced => 1-hydroxy-2-methyl-2-(E)-butenyl 4-diphosphate + Water + Nicotinamide adenine dinucleotide in the cytoplasm. 2C-methyl-D-erythritol 2,4 cyclodiphosphate dehydratase (EC 1.17.7.1), encoded by HMPREF1311_RS08905.
- 1-hydroxy-2-methyl-2-(E)-butenyl 4-diphosphate + proton + Nicotinamide adenine dinucleotide - reduced => Dimethylallyl diphosphate + Water + Nicotinamide adenine dinucleotide in the cytoplasm. 1-hydroxy-2-methyl-2-(E)-butenyl 4-diphosphate reductase (dmpp) (EC 1.17.1.2), encoded by HMPREF1311_RS12630 or WP_004248973.1.
- Aspulvinone E + 2 Dimethylallyl diphosphate <=> Aspulvinone H + 2 Diphosphate in the cytoplasm. Dimethylallyl-diphosphate:aspulvinone-E dimethylallyltransferase, encoded by HMPREF1311_RS14100.
- 1-hydroxy-2-methyl-2-(E)-butenyl 4-diphosphate + proton + Nicotinamide adenine dinucleotide phosphate - reduced <=> Dimethylallyl diphosphate + Water + Nicotinamide adenine dinucleotide phosphate in the cytoplasm. 4-hydroxy-3-methylbut-2-enyl diphosphate reductase (NADP), reversible (EC 1.17.1.2), encoded by HMPREF1311_RS12630 or WP_004248973.1.
- Dimethylallyl diphosphate + Leachianone G <=> Diphosphate + Sophoraflavanone G in the cytoplasm. dimethylallyl-diphosphate:leachianone-G 2-dimethylallyltransferase, encoded by HMPREF1311_RS16895.
- Dimethylallyl diphosphate + Naringenin <=> Flavaprenin + Diphosphate in the cytoplasm. dimethylallyl-diphosphate:naringenin 8-dimethylallyltransferase, encoded by HMPREF1311_RS17695 or WP_004249712.1.
- 1-hydroxy-2-methyl-2-(E)-butenyl 4-diphosphate + proton + Nicotinamide adenine dinucleotide - reduced => Water + Isopentenyl diphosphate + Nicotinamide adenine dinucleotide in the cytoplasm. 1-hydroxy-2-methyl-2-(E)-butenyl 4-diphosphate reductase (ipdp) (EC 1.17.1.2), encoded by WP_004248973.1 or HMPREF1311_RS12630.
- 2-trans,6-trans,10-trans-geranylgeranyl diphosphate(3-) + Isopentenyl diphosphate => all-trans-Pentaprenyl diphosphate + Diphosphate in the cytoplasm. geranylgeranyltranstransferase (EC 2.5.1.81), encoded by HMPREF1311_RS16705 or WP_004246252.1.
- Isopentenyl diphosphate + all-trans-Pentaprenyl diphosphate => all-trans-Hexaprenyl diphosphate + Diphosphate in the cytoplasm. trans-pentaprenyltranstransferase (EC 2.5.1.90), encoded by HMPREF1311_RS16705 or WP_004246252.1.
- all-trans-Hexaprenyl diphosphate + Isopentenyl diphosphate => all-trans-Heptaprenyl diphosphate + Diphosphate in the cytoplasm. trans-hexaprenyltranstransferase (EC 2.5.1.30), encoded by HMPREF1311_RS16705 or WP_004246252.1.
- all-trans-Heptaprenyl diphosphate + Isopentenyl diphosphate => all-trans-Octaprenyl diphosphate + Diphosphate in the cytoplasm. all-trans-Heptaprenyltransferase (EC 2.5.1.90), encoded by HMPREF1311_RS16705 or WP_004246252.1.
- 1-hydroxy-2-methyl-2-(E)-butenyl 4-diphosphate + proton + Nicotinamide adenine dinucleotide phosphate - reduced => Water + Isopentenyl diphosphate + Nicotinamide adenine dinucleotide phosphate in the cytoplasm. isopentenyl-diphosphateNAD(P)+ oxidoreductase (EC 1.17.1.2), encoded by WP_004248973.1 or HMPREF1311_RS12630.
- Water + O2 + Prenyl-L-cysteine => L-cysteine + Hydrogen peroxide + Prenal in the cytoplasm. S-prenyl-L-cysteine:oxygen oxidoreductase, encoded by WP_004246267.1.
- 4-hydroxybenzoate + all-trans-Nonaprenyl diphosphate; solanesyl diphosphate <=> Nonaprenyl-4-hydroxybenzoate + Diphosphate in the cytoplasm. solanesyl-diphosphate:4-hydroxybenzoate nonaprenyltransferase, encoded by HMPREF1311_RS14100.

Subsystem: Terpenoid backbone biosynthesis